One subsystem of EMBL GEMs Blautia hydrogenotrophica DSM 10507, a genome-scale metabolic model of Blautia hydrogenotrophica DSM 10507: 11 reactions and 7 genes.
The model file names no subsystems; reactions are grouped by the subsystem or pathway that their identifiers have in BiGG, VMH, KEGG or MetaCyc, so a group may be only a fragment of its pathway.

1. Alanyl aminopeptidase (cys-gly), EC 3.4.13.18
   Cys-Gly + H2O → L-Cysteine + Glycine  (cytosol)
   Genes: BLHYD_RS12325

2. Cysteine synthase  Thiosulfate, EC 2.5.1.47, 2.5.1.49, 4.2.99.8
   O-Acetyl-L-serine + Reduced thioredoxin + Thiosulfate ⇌ Acetate + L-Cysteine + H+ + Sulfite + Oxidized thioredoxin  (cytosol)
   Genes: cysK

3. Cysteine Desulfhydrase, EC 4.4.1.8
   L-Cysteine + H2O → Hydrogen sulfide + Ammonium + Pyruvate  (cytosol)
   Genes: BLHYD_RS02155

4. Cysteine synthase, EC 2.5.1.65
   O-Acetyl-L-serine + Hydrogen sulfide → Acetate + L-Cysteine + H+  (cytosol)
   Genes: cysK or WP_005948695.1 or cysK or cysK

5. Cysteine synthase, EC 2.5.1.47, 2.5.1.65
   O-Acetyl-L-serine + Hydrogen sulfide → Acetate + L-Cysteine  (cytosol)
   Genes: cysK

6. 3',5'-bisphosphate nucleotidase, EC 3.1.3.7
   H2O + Adenosine 3',5'-bisphosphate → AMP + Phosphate  (cytosol)

7. Sulfate adenyltransferase, EC 2.7.7.4
   ATP + GTP + H2O + Sulfate → Adenosine 5'-phosphosulfate + GDP + Phosphate + Diphosphate  (cytosol)
   Genes: tuf

8. Adenylyl-sulfate kinase, EC 2.7.1.25
   Adenosine 5'-phosphosulfate + ATP → ADP + H+ + 3'-Phosphoadenylyl sulfate  (cytosol)
   Genes: BLHYD_RS02240

9. Serine O-acetyltransferase, EC 2.3.1.30
   Acetyl-CoA + L-Serine ⇌ O-Acetyl-L-serine + Coenzyme A  (cytosol)
   Genes: epsC

10. O-acetyl-L-serine sulfhydrylase, EC 2.5.1.47
   O-Acetyl-L-serine + Thiosulfate → Acetate + S-Sulfo-L-cysteine  (cytosol)
   Genes: cysK

11. S-sulfo-L-cysteine sulfite lyase
   2 Reduced glutathione + S-Sulfo-L-cysteine → L-Cysteine + Oxidized glutathione + H+ + Sulfite  (cytosol)

Genes: BLHYD_RS02240, cysK, BLHYD_RS12325, BLHYD_RS02155, WP_005948695.1, tuf, epsC

Subsystem: Cysteine Metabolism